A KEGG organism pathway
Organism: Flavobacterium sediminilitoris (Prokaryotes > Bacteria > Bacteroidota > Flavobacterium)
Genes are placed on KEGG's reference pathway by orthology. The organism may not use every step.

Reactions:
- 2-Hydroxymuconate <=> gamma-Oxalocrotonate (R03966, EC 5.3.2.6). Catalysed by 4-oxalocrotonate tautomerase: LXD69_13585.
- 2-Hydroxy-5-methyl-cis,cis-muconate <=> 2-Oxo-5-methyl-cis-muconate (R05389, EC 5.3.2.6). Catalysed by 4-oxalocrotonate tautomerase: LXD69_13585.
- 3,4-Dihydroxybenzoate => 3-Carboxy-cis,cis-muconate. 3,4-Dihydroxybenzoate + Oxygen <=> 3-Carboxy-cis,cis-muconate (R01631, EC 1.13.11.3). Catalysed by protocatechuate 3,4-dioxygenase, beta subunit: LXD69_11520, LXD69_13055.

The pathway described above: Degradation of aromatic compounds - Flavobacterium sediminilitoris
KEGG pathway fsd01220
Class: Pathway map
